# Chlorocyclohexane and chlorobenzene degradation - Klebsiella pneumoniae subsp. pneumoniae KPNIH24
KEGG pathway kph00361
Organism: Klebsiella pneumoniae subsp. pneumoniae KPNIH24 (Prokaryotes > Bacteria > Enterobacteria > Klebsiella)
Derived from the reference map by orthology, which does not show that the pathway is active here.
Class: Metabolism > Xenobiotics biodegradation and metabolism

[Reactions]
- 2,5-Dichloro-carboxymethylenebut-2-en-4-olide => 2,5-Dichloro-4-oxohex-2-enedioate. 2,5-Dichloro-carboxymethylenebut-2-en-4-olide + H2O <=> 2,5-Dichloro-4-oxohex-2-enedioate (R06835, EC 3.1.1.45). Catalysed by carboxymethylenebutenolidase: KPNIH24_06145, KPNIH24_00920.
- cis-2-Chloro-4-carboxymethylenebut-2-en-1,4-olide => 2-Chloromaleylacetate. cis-2-Chloro-4-carboxymethylenebut-2-en-1,4-olide + H2O <=> 2-Chloromaleylacetate (R05511, EC 3.1.1.45). Catalysed by carboxymethylenebutenolidase: KPNIH24_06145, KPNIH24_00920.
- trans-4-Carboxymethylenebut-2-en-4-olide => 2-Maleylacetate. trans-4-Carboxymethylenebut-2-en-4-olide + H2O <=> 2-Maleylacetate (R06838, EC 3.1.1.45). Catalysed by carboxymethylenebutenolidase: KPNIH24_06145, KPNIH24_00920.
- 4-Chlorocatechol => 3-Chloro-cis,cis-muconate. 4-Chlorocatechol + Oxygen <=> 3-Chloro-cis,cis-muconate (R04258, EC 1.13.11.1). Catalysed by catechol 1,2-dioxygenase: KPNIH24_14190.
- cis-4-Carboxymethylenebut-2-en-4-olide => 2-Maleylacetate. cis-4-Carboxymethylenebut-2-en-4-olide + H2O <=> 2-Maleylacetate (R03893, EC 3.1.1.45). Catalysed by carboxymethylenebutenolidase: KPNIH24_06145, KPNIH24_00920.
- 3-Chloro-cis,cis-muconate => Protoanemonin. 3-Chloro-cis,cis-muconate <=> Protoanemonin + Hydrochloric acid + CO2 (R05390, EC 5.5.1.1). Catalysed by muconate cycloisomerase: KPNIH24_14180.
- Protoanemonin => cis-Acetylacrylate. Protoanemonin + H2O <=> cis-Acetylacrylate (R05510, EC 3.1.1.45). Catalysed by carboxymethylenebutenolidase: KPNIH24_06145, KPNIH24_00920.
- Tetrachlorocatechol => Tetrachloro-cis,cis-muconate. Tetrachlorocatechol + Oxygen <=> Tetrachloro-cis,cis-muconate (R09134, EC 1.13.11.1). Catalysed by catechol 1,2-dioxygenase: KPNIH24_14190.
- 2,3,5-Trichlorodienelactone => 2,3,5-Trichloromaleylacetate. 2,3,5-Trichlorodienelactone + H2O <=> 2,3,5-Trichloromaleylacetate (R09136, EC 3.1.1.45). Catalysed by carboxymethylenebutenolidase: KPNIH24_06145, KPNIH24_00920.

[Compounds on the reference map, across all species]
CO2; Succinate; Catechol; Phenol; Glycolate; Hydroquinone; 2-Hydroxymuconate semialdehyde; Benzene; 4-Chlorophenol; 2-Maleylacetate; 4-Chlorocatechol; Pentachlorophenol; 2,4-Dichlorophenol; Benzene-1,2,4-triol; 3,5-Dichlorocatechol; Tetrachlorohydroquinone; 2-Chloro-cis,cis-muconate; 3-Chloro-cis,cis-muconate; 2,4-Dichlorophenoxyacetate; 2,4-Dichloro-cis,cis-muconate; cis-1,2-Dihydrobenzene-1,2-diol; cis-4-Carboxymethylenebut-2-en-4-olide; 2-Chloro-2,5-dihydro-5-oxofuran-2-acetate; cis-2-Chloro-4-carboxymethylenebut-2-en-1,4-olide; trans-2-Chloro-4-carboxymethylenebut-2-en-1,4-olide; 3-Chlorocatechol; 6-Chlorobenzene-1,2,4-triol; 2-Chloromaleylacetate; 1,2,4-Trichlorobenzene; gamma-Pentachlorocyclohexene; 1,3,4,6-Tetrachloro-1,4-cyclohexadiene; 2,4,5-Trichloro-2,5-cyclohexadiene-1-ol; 2,5-Dichloro-2,5-cyclohexadiene-1,4-diol; 2,5-Dichlorohydroquinone; Chlorohydroquinone; 2,5-Dichlorophenol; cis,cis-4-Hydroxymuconic semialdehyde; Chloroacetic acid; beta-1,2,3,4,5,6-Hexachlorocyclohexane; delta-3,4,5,6-Tetrachlorocyclohexene; Chlorobenzene; Lindane; 4-Chlorophenoxyacetate; 5-Chloro-2-hydroxymuconic semialdehyde; Protoanemonin; cis-Acetylacrylate; 1,4-Dichlorobenzene; 3,6-Dichloro-cis-1,2-dihydroxycyclohexa-3,5-diene; 3,6-Dichlorocatechol; 2,5-Dichloro-cis,cis-muconate; 2,6-Dichlorophenol; 2,6-Dichlorohydroquinone; 2,4,6-Trichlorophenol; 2,3,6-Trichlorohydroquinone; 2,4,5-Trichlorophenoxyacetic acid; 2,4,5-Trichlorophenol; 5-Chloro-1,2,4-trihydroxybenzene; 2-Hydroxy-1,4-benzoquinone; 5,6-Dichloro-1,3-cyclohexadiene; 3,4,6-Trichlorocatechol; 3,4,6-Trichloro-cis-1,2-dihydroxycyclohexa-3,5-diene; 2,3,5-Trichloro-cis,cis-muconate; 2,5-Dichloro-carboxymethylenebut-2-en-4-olide; 2,5-Dichloro-4-oxohex-2-enedioate; 2-Chloro-3-oxoadipate; 3-Chloro-cis-1,2-dihydroxycyclohexa-3,5-diene; trans-4-Carboxymethylenebut-2-en-4-olide; 2,4-Dichloroaniline; 4-Chloroaniline; beta-2,3,4,5,6-Pentachlorocyclohexanol; beta-2,3,5,6-Tetrachloro-1,4-cyclohexanediol; 3-Chloro-2-hydroxymuconic semialdehyde; 1,2,3,4-Tetrachlorobenzene; cis-Chlorobenzene dihydrodiol; Tetrachlorocatechol; Tetrachloro-cis,cis-muconate; 2,3,5-Trichlorodienelactone; 2,3,5-Trichloromaleylacetate; 2,4-Dichloro-3-oxoadipate; Chloranil; 2,6-Dichloro-p-benzoquinone; 2,5-Dichloro-p-benzoquinone; 5-Chloro-2-hydroxy-p-benzoquinone

[Related pathways]
- Citrate cycle (TCA cycle); Benzoate degradation; Glyoxylate and dicarboxylate metabolism
